Glycolysis / Gluconeogenesis in Lactobacillus ultunensis DSM 16047
Subsystem of Lactobacillus ultunensis DSM 16047 (Tjmoutinho/Lactobacillus), a genome-scale metabolic model of Lactobacillus ultunensis DSM 16047. It holds 17 reactions and 24 genes.
The model file names no subsystems; reactions are grouped by the subsystem or pathway that their identifiers have in BiGG, VMH, KEGG or MetaCyc, so a group may be only a fragment of its pathway.

- ATP + Oxaloacetate -> ADP + CO2 + Phosphoenolpyruvate in the cytosol. ATP:oxaloacetate carboxy-lyase (transphosphorylating;phosphoenolpyruvate-forming) (EC 4.1.1.49), encoded by 525365_._3_._peg_._14.
- Oxaloacetate + ITP <-> CO2 + Phosphoenolpyruvate + IDP in the cytosol. ITP:oxaloacetate carboxy-lyase (adding ITP; phosphoenolpyruvate-forming) (EC 4.1.1.32), encoded by 525365_._3_._peg_._248.
- ATP + Pyruvate <-> ADP + Phosphoenolpyruvate + H+ in the cytosol. ATP:pyruvate 2-O-phosphotransferase (EC 2.7.1.40), encoded by 525365_._3_._peg_._266.
- 2-Phospho-D-glycerate <-> H2O + Phosphoenolpyruvate in the cytosol. 2-phospho-D-glycerate hydro-lyase (phosphoenolpyruvate-forming) (EC 4.2.1.11), encoded by 525365_._3_._peg_._203.
- H2O + Salicin-6P -> beta-D-Glucose 6-phosphate + Saligenin in the cytosol. Salicin 6-phosphate glucohydrolase (EC 3.2.1.86), encoded by (525365_._3_._peg_._1678 or 525365_._3_._peg_._187 or 525365_._3_._peg_._195 or 525365_._3_._peg_._199 or 525365_._3_._peg_._384 or 525365_._3_._peg_._442 or 525365_._3_._peg_._772) or (525365_._3_._peg_._1678 or 525365_._3_._peg_._187 or 525365_._3_._peg_._195 or 525365_._3_._peg_._199 or 525365_._3_._peg_._384 or 525365_._3_._peg_._442 or 525365_._3_._peg_._772).
- beta-D-Glucose 6-phosphate <-> D-fructose-6-phosphate in the cytosol. beta-D-Glucose 6-phosphate ketol-isomerase (EC 5.3.1.9), encoded by 525365_._3_._peg_._60.
- D-glucose-6-phosphate <-> beta-D-Glucose 6-phosphate in the cytosol. alpha-D-Glucose 6-phosphate ketol-isomerase (EC 5.1.3.15, 5.3.1.9), encoded by 525365_._3_._peg_._60.
- NAD + Phosphate + Glyceraldehyde3-phosphate <-> NADH + H+ + 1,3-Bisphospho-D-glycerate in the cytosol. D-Glyceraldehyde-3-phosphate:NAD+ oxidoreductase(phosphorylating) (EC 1.2.1.12, 1.2.1.59), encoded by 525365_._3_._peg_._749.
- ATP + 3-Phosphoglycerate <-> ADP + 1,3-Bisphospho-D-glycerate in the cytosol. ATP:3-phospho-D-glycerate 1-phosphotransferase (EC 2.7.2.3), encoded by 525365_._3_._peg_._750.
- Oxaloacetate + GTP -> CO2 + GDP + Phosphoenolpyruvate in the cytosol. GTP:oxaloacetate carboxy-lyase (adding GTP;phosphoenolpyruvate-forming) (EC 4.1.1.32), encoded by 525365_._3_._peg_._248.
- NAD + L-Lactate <-> NADH + Pyruvate + H+ in the cytosol. (S)-Lactate:NAD+ oxidoreductase (EC 1.1.1.27), encoded by (525365_._3_._peg_._1506 or 525365_._3_._peg_._1732 or 525365_._3_._peg_._216) or (525365_._3_._peg_._1506 or 525365_._3_._peg_._1732 or 525365_._3_._peg_._216).
- Glyceraldehyde3-phosphate <-> Glycerone-phosphate in the cytosol. D-glyceraldehyde-3-phosphate aldose-ketose-isomerase (EC 5.3.1.1), encoded by 525365_._3_._peg_._751.
- H2O + Arbutin-6P -> Quinol + beta-D-Glucose 6-phosphate in the cytosol. Arbutin 6-phosphate glucohydrolase (EC 3.2.1.86), encoded by (525365_._3_._peg_._1678 or 525365_._3_._peg_._187 or 525365_._3_._peg_._195 or 525365_._3_._peg_._199 or 525365_._3_._peg_._384 or 525365_._3_._peg_._442 or 525365_._3_._peg_._772) or (525365_._3_._peg_._1678 or 525365_._3_._peg_._187 or 525365_._3_._peg_._195 or 525365_._3_._peg_._199 or 525365_._3_._peg_._384 or 525365_._3_._peg_._442 or 525365_._3_._peg_._772).
- 2-Phospho-D-glycerate <-> 3-Phosphoglycerate in the cytosol. 2-Phospho-D-glycerate 2,3-phosphomutase (EC 5.4.2.1, 5.4.2.11, 5.4.2.12), encoded by 525365_._3_._peg_._1793 or 525365_._3_._peg_._1922.
- NAD + Ethanol <-> NADH + H+ + Acetaldehyde in the cytosol. Ethanol:NAD+ oxidoreductase (EC 1.1.1.1, 1.1.1.71), encoded by (525365_._3_._peg_._185 or 525365_._3_._peg_._8) or (525365_._3_._peg_._185 or 525365_._3_._peg_._8).
- Glucose-1-phosphate <-> D-glucose-6-phosphate in the cytosol. alpha-D-Glucose 1-phosphate 1,6-phosphomutase (EC 5.4.2.2, 5.4.2.5), encoded by 525365_._3_._peg_._821.
- D-Glucose <-> beta-D-Glucose in the cytosol. D-glucose 1-epimerase (EC 5.1.3.3), encoded by 525365_._3_._peg_._1466.